One subsystem of Lactobacillus plantarum strain RI-086 (Tjmoutinho/Lactobacillus), a genome-scale metabolic model of Lactiplantibacillus plantarum: 4 reactions and 4 genes.
The model file names no subsystems; reactions are grouped by the subsystem or pathway that their identifiers have in BiGG, VMH, KEGG or MetaCyc, so a group may be only a fragment of its pathway.

1. N-Acetyl-beta-alanine amidohydrolase, EC 3.5.1.21
   H2O + N-Acetyl-beta-alanine <-> Acetate + beta-Alanine  (cytosol)
   Genes: 1590_._367_._peg_._662

2. 3-aminopropanal:NAD+ oxidoreductase, EC 1.2.1.-, 1.2.1.19, 1.2.1.3
   NADH + 2 H+ + beta-Alanine <-> H2O + NAD + 3-Aminopropanal  (cytosol)
   Genes: 1590_._367_._peg_._190

3. beta-alanyl-CoA ammonia-lyase (acryloyl-CoA-forming), EC 4.3.1.6
   beta-Alanyl-CoA <-> NH3 + Acrylyl-CoA  (cytosol)
   Genes: 1590_._367_._peg_._2122

4. L-aspartate 1-carboxy-lyase (beta-alanine-forming), EC 4.1.1.11, 4.1.1.15
   L-Aspartate + H+ -> CO2 + beta-Alanine  (cytosol)
   Genes: 1590_._367_._peg_._2520

Genes: 1590_._367_._peg_._662, 1590_._367_._peg_._2122, 1590_._367_._peg_._2520, 1590_._367_._peg_._190

Subsystem: beta-Alanine metabolism